Fatty acid activation in an organism or community that the file does not name
Subsystem of SRR9274614.asm1 (Gibbons-Lab/2021_microbiome_course_data), a genome-scale metabolic model of an organism or community that the file does not name. It holds 7 reactions and 5 genes.
The model file names no subsystems; reactions are grouped by the subsystem or pathway that their identifiers have in BiGG, VMH, KEGG or MetaCyc, so a group may be only a fragment of its pathway.

- ATP + CoA + Hexadecanoate (n-C16:0) => AMP + Palmitoyl-CoA (n-C16:0CoA) + Diphosphate in the cytosol. Fatty acid  CoA ligase  hexadecanoate (EC 6.2.1.3), encoded by k141_111_33 or k141_111_38 or k141_111_92 or k141_37_19.
- ATP + CoA + Hexadecenoate (n-C16:1) => AMP + Hexadecenoyl-CoA (n-C16:1CoA) + Diphosphate in the cytosol. Fatty acid  CoA ligase  hexadecenoate, encoded by k141_111_33 or k141_111_38 or k141_111_92 or k141_37_19.
- ATP + CoA + Octadecanoate (n-C18:0) => AMP + Diphosphate + Stearoyl-CoA (n-C18:0CoA) in the cytosol. Fatty acid  CoA ligase  octadecanoate (EC 6.2.1.3), encoded by k141_111_33 or k141_111_38 or k141_111_92 or k141_37_19.
- ATP + CoA + Octadecenoate (n-C18:1) => AMP + Octadecenoyl-CoA (n-C18:1CoA) + Diphosphate in the cytosol. Fatty acid  CoA ligase  octadecenoate, encoded by k141_111_33 or k141_111_38 or k141_111_92 or k141_133_433 or k141_37_19.
- ATP + CoA + Vaccenic acid => AMP + Diphosphate + Vaccenyl coenzyme A in the cytosol. Fatty-acid--CoA ligase, encoded by k141_111_38 or k141_37_19.
- ATP + CoA + Linoleic acid (all cis C18:2) n-6 => AMP + Linoleic coenzyme A + Diphosphate in the cytosol. Linoleic acid:CoA ligase (AMP-forming) (EC 6.2.1.3), encoded by k141_111_33 or k141_111_38 or k141_111_92 or k141_37_19.
- ATP + CoA + Octanoate (n-C8:0) => AMP + Octanoyl-CoA (n-C8:0CoA) + Diphosphate in the cytosol. Fatty-acid--CoA ligase (octanoate) (EC 6.2.1.3), encoded by k141_111_33 or k141_111_38 or k141_111_92 or k141_37_19.